Exchange and demand reactions in Pseudomonas putida KT2440
Subsystem of Pseudomonas_putida_KT2440_SEED_model (Fxe/biomodels), a genome-scale metabolic model of Pseudomonas putida KT2440. It holds 128 reactions.

Boundary reactions, extracellular_0, both ways: H+; Fumarate; Nitrite; Urea; Succinate; L-methionine R-oxide; Pb; Glycine; L-alanylglycine; ala-L-Thr-L; PPi; ala-L-glu-L; Salicin; L-Proline; Na+; Cd2+; Cbl; GLUM; D-Fructose; Glycerol-3-phosphate; H2O; L-Glutamate; Ubiquinone-8; Ubiquinol-8; Cu2+; L-Leucine; D-Mannitol; Cys-Gly; (R)-3-Hydroxybutanoate; NH3; L-Arginine; Ornithine; hexanesulfonate; Maltose; Nicotinamide ribonucleotide; Glycerol; Gly-Met; Phosphate; GABA; L-Methionine; Citrate; Zn2+; Palmitate; L-Histidine; ala-L-asp-L; Sucrose; L-Isoleucine; ethanesulfonate; Dulcose; Taurine; Gly-Phe; D-Serine; Spermidine; L-Serine; Ferrichrome; D-Methionine; L-Aspartate; N-Acetyl-D-glucosamine; Gly-Cys; Ursin; Putrescine; Glucuronate; XAN; Gly-Gln; Allantoin; Sorbitol; Vitamin B12r; D-Galacturonate; D-Alanine; Cytosine; Mg; K+; D-Mannose; Thiamin; Thyminose; Acetoacetate; Butyrate; L-Lactate; Arsenate; Isethionate; butanesulfonate; BET; D-Mucic acid; L-Tryptophan; L-Malate; Gly-Tyr; Sulfate; fe3; Myristic acid; D-Glucarate; Co2+; L-Methionine S-oxide; 2-Oxoglutarate; Hg2+; Ala-Leu; Nitrate; Aminoethanol; L-Cysteate; gly-asp-L; D-Glucose; MOPS; TRHL; D-Ribose; HYXN; Sulfoacetate; gly-pro-L; H2S2O3; Gly-Leu; L-Tyrosine; O2; Vitamin B12; Choline; gly-glu-L; L-Valine; methanesulfonate; Ala-Gln; Uracil; Arsenite; met-L-ala-L; gly-asn-L; ocdca; Ala-His; L-Phenylalanine; L-Lysine; CO2.
Boundary reactions, cytosol_0, both ways: glycogen(n-1); S-Adenosyl-4-methylthio-2-oxobutanoate; Biomass.